Lactobacillus parabuchneri strain FAM21809 (Tjmoutinho/Lactobacillus): Pantothenate and CoA biosynthesis
Organism: Lentilactobacillus parabuchneri
11 reactions and 9 genes.
The model file names no subsystems; reactions are grouped by the subsystem or pathway that their identifiers have in BiGG, VMH, KEGG or MetaCyc, so a group may be only a fragment of its pathway.

- CoA + apo-ACP ⇌ Adenosine 3-5-bisphosphate + ACP in the cytosol. CoA:apo-[acyl-carrier-protein] pantetheinephosphotransferase (EC 2.7.8.-, 2.7.8.7), encoded by 152331_._26_._peg_._1518.
- ATP + PAN ⇌ ADP + H+ + 4-phosphopantothenate in the cytosol. ATP:pantothenate 4'-phosphotransferase (EC 2.7.1.33), encoded by 152331_._26_._peg_._1583 or 152331_._26_._peg_._1583.
- CTP + L-Cysteine + 4-phosphopantothenate → PPi + CMP + 2 H+ + (R)-4'-Phosphopantothenoyl-L-cysteine in the cytosol. (R)-4'-Phosphopantothenate:L-cysteine ligase (EC 6.3.2.5), encoded by 152331_._26_._peg_._2257.
- ATP + N-Pantothenoylcysteine ⇌ ADP + H+ + (R)-4'-Phosphopantothenoyl-L-cysteine in the cytosol. ATP:pantothenate 4'-phosphotransferase (EC 2.7.1.33), encoded by 152331_._26_._peg_._1583.
- H+ + (R)-4'-Phosphopantothenoyl-L-cysteine → CO2 + Phosphopantetheine in the cytosol. N-[(R)-4'-Phosphopantothenoyl]-L-cysteine carboxy-lyase (EC 4.1.1.36), encoded by 152331_._26_._peg_._2257 and 152331_._26_._peg_._2257.
- ATP + Phosphopantetheine ⇌ PPi + Dephospho-CoA in the cytosol. ATP:pantetheine-4'-phosphate adenylyltransferase (EC 2.7.7.3), encoded by 152331_._26_._peg_._213.
- ATP + Dephospho-CoA → ADP + CoA + H+ in the cytosol. ATP:dephospho-CoA 3'-phosphotransferase (EC 2.7.1.24), encoded by 152331_._26_._peg_._2188.
- ATP + Pantetheine ⇌ ADP + H+ + Phosphopantetheine in the cytosol. ATP:pantothenate 4'-phosphotransferase (EC 2.7.1.33, 2.7.1.34), encoded by 152331_._26_._peg_._1583.
- ATP + L-Cysteine + 4-phosphopantothenate → PPi + AMP + 2 H+ + (R)-4'-Phosphopantothenoyl-L-cysteine in the cytosol. (R)-4'-Phosphopantothenate:L-cysteine ligase (EC 6.3.2.5, 6.3.2.51), encoded by 152331_._26_._peg_._2257.
- NADP + Pantoate ⇌ NADPH + H+ + 2-Dehydropantoate in the cytosol. (R)-Pantoate:NADP+ 2-oxidoreductase (EC 1.1.1.169), encoded by (152331_._26_._peg_._1076 or 152331_._26_._peg_._1326 or 152331_._26_._peg_._772) or (152331_._26_._peg_._1076 or 152331_._26_._peg_._1326 or 152331_._26_._peg_._772).
- H2O + 3-Methyl-2-oxobutanoate + 5-10-Methylenetetrahydrofolate ⇌ Tetrahydrofolate + 2-Dehydropantoate in the cytosol. 5,10-Methylenetetrahydrofolate:3-methyl-2-oxobutanoate hydroxymethyltransferase (EC 2.1.2.11), encoded by 152331_._26_._peg_._574.